Transport, Inner Membrane in Xanthomonas translucens pv. undulosa
Subsystem of KBase model GCF_001021935.1, a genome-scale metabolic model of Xanthomonas translucens pv. undulosa. It holds 24 reactions and 19 genes.
The model file names no subsystems; reactions are grouped by the subsystem or pathway that their identifiers have in BiGG, VMH, KEGG or MetaCyc, so a group may be only a fragment of its pathway.

1. Cob(1)alamin transport via ABC system, EC 3.6.3.33
   H2O [cytosol] + ATP [cytosol] + Cbl [extracellular space] -> ADP [cytosol] + Phosphate [cytosol] + H+ [cytosol] + Cbl [cytosol]
   Genes: FD63_RS16180

2. D-glucosamine transport via PEP:Pyr PTS
   Phosphoenolpyruvate [cytosol] + GLUM [extracellular space] <-> Pyruvate [cytosol] + D-Glucosamine phosphate [cytosol]
   Genes: FD63_RS10725 and FD63_RS12750

3. D-fructose transport via PEP:Pyr PTS
   Phosphoenolpyruvate [cytosol] + D-Fructose [extracellular space] <-> Pyruvate [cytosol] + D-fructose-1-phosphate [cytosol]
   Genes: FD63_RS10735 and FD63_RS10725 and FD63_RS12750

4. mannitol transport via PEP:Pyr PTS
   Phosphoenolpyruvate [cytosol] + D-Mannitol [extracellular space] <-> Pyruvate [cytosol] + D-mannitol-1-phosphate [cytosol]
   Genes: FD63_RS10725 and FD63_RS12750

5. maltose transport via PEP:Pyr PTS
   Phosphoenolpyruvate [cytosol] + Maltose [extracellular space] <-> Pyruvate [cytosol] + maltose-6-phosphate [cytosol]
   Genes: FD63_RS10725 and FD63_RS12750

6. sucrose transport via PEP:Pyr PTS
   Phosphoenolpyruvate [cytosol] + Sucrose [extracellular space] <-> Pyruvate [cytosol] + 6-Phosphosucrose [cytosol]
   Genes: FD63_RS10725 and FD63_RS12750

7. Galactitol transport via PEP:Pyr PTS
   Phosphoenolpyruvate [cytosol] + Dulcose [extracellular space] <-> Pyruvate [cytosol] + Galactitol 1-phosphate [cytosol]
   Genes: FD63_RS10725 and FD63_RS12750

8. N-Acetyl-D-glucosamine transport via PEP:Pyr PTS
   Phosphoenolpyruvate [cytosol] + N-Acetyl-D-glucosamine [extracellular space] <-> Pyruvate [cytosol] + N-Acetyl-D-glucosamine 6-phosphate [cytosol]
   Genes: FD63_RS10725 and FD63_RS12750

9. arbutin transport via PEP:Pyr PTS
   Phosphoenolpyruvate [cytosol] + Ursin [extracellular space] <-> Pyruvate [cytosol] + Arbutin-6P [cytosol]
   Genes: FD63_RS10725 and FD63_RS12750

10. D-sorbitol transport via PEP:Pyr PTS
   Phosphoenolpyruvate [cytosol] + Sorbitol [extracellular space] <-> Pyruvate [cytosol] + Sorbitol 6-phosphate [cytosol]
   Genes: FD63_RS10725 and FD63_RS12750

11. D-mannose transport via PEP:Pyr PTS
   Phosphoenolpyruvate [cytosol] + D-Mannose [extracellular space] <-> Pyruvate [cytosol] + D-mannose-6-phosphate [cytosol]
   Genes: FD63_RS10725 and FD63_RS12750

12. D-glucose transport via PEP:Pyr PTS
   D-Glucose [extracellular space] + Phosphoenolpyruvate [cytosol] <-> Pyruvate [cytosol] + D-glucose-6-phosphate [cytosol]
   Genes: FD63_RS10725 and FD63_RS12750

13. trehalose transport via PEP:Pyr PTS
   Phosphoenolpyruvate [cytosol] + TRHL [extracellular space] <-> Pyruvate [cytosol] + Trehalose 6-phosphate [cytosol]
   Genes: FD63_RS10725 and FD63_RS12750

14. Na+/glutamate symport
   L-Glutamate [extracellular space] + Na+ [extracellular space] <-> L-Glutamate [cytosol] + Na+ [cytosol]
   Genes: FD63_RS14515 and FD63_RS06350

15. nonpolar-amino-acid-transporting ATPase, EC 3.6.3.22
   H2O [cytosol] + ATP [cytosol] + L-Methionine [extracellular space] -> ADP [cytosol] + Phosphate [cytosol] + L-Methionine [cytosol] + H+ [cytosol]
   Genes: FD63_RS16410 and FD63_RS16405

16. 2-dehydro-3-deoxy-D-gluconate transport via proton symport, reversible
   H+ [extracellular space] + 2-keto-3-deoxygluconate [extracellular space] <-> H+ [cytosol] + 2-keto-3-deoxygluconate [cytosol]
   Genes: FD63_RS12035

17. spermidine transport via ABC system, EC 3.6.3.31
   H2O [cytosol] + ATP [cytosol] + Spermidine [extracellular space] -> ADP [cytosol] + Phosphate [cytosol] + H+ [cytosol] + Spermidine [cytosol]
   Genes: FD63_RS11365 and FD63_RS11375 and FD63_RS11370

18. D-xylose transport in via proton symport
   H+ [extracellular space] + Xylose [extracellular space] <-> H+ [cytosol] + Xylose [cytosol]
   Genes: FD63_RS18520 or FD63_RS07305

19. D-methionine transport via ABC system, EC 7.4.2.j
   H2O [cytosol] + ATP [cytosol] + D-Methionine [extracellular space] -> ADP [cytosol] + Phosphate [cytosol] + H+ [cytosol] + D-Methionine [cytosol]
   Genes: FD63_RS16410 and FD63_RS16405

20. putrescine transport via ABC system, EC 3.6.3.31
   H2O [cytosol] + ATP [cytosol] + Putrescine [extracellular space] -> ADP [cytosol] + Phosphate [cytosol] + H+ [cytosol] + Putrescine [cytosol]
   Genes: FD63_RS11365 and FD63_RS11375 and FD63_RS11370

21. Glycine betaine transport via ABC system, EC 3.A.1.12.-
   H2O [cytosol] + ATP [cytosol] + BET [extracellular space] -> ADP [cytosol] + Phosphate [cytosol] + H+ [cytosol] + BET [cytosol]
   Genes: FD63_RS13965 or FD63_RS13970

22. nonpolar-amino-acid-transporting ATPase, EC 3.6.3.22
   H2O [cytosol] + ATP [cytosol] + L-Proline [extracellular space] -> ADP [cytosol] + Phosphate [cytosol] + H+ [cytosol] + L-Proline [cytosol]
   Genes: FD63_RS13965 or FD63_RS13970

23. manganese transport in via proton symport, EC 2.A.55.-.-
   Mn2+ [extracellular space] + H+ [extracellular space] -> Mn2+ [cytosol] + H+ [cytosol]
   Genes: FD63_RS09215

24. monosaccharide-transporting ATPase, EC 3.6.3.17
   H2O [cytosol] + ATP [cytosol] + D-Ribose [extracellular space] -> ADP [cytosol] + Phosphate [cytosol] + H+ [cytosol] + D-Ribose [cytosol]
   Genes: FD63_RS05455 and FD63_RS05450